One subsystem of blankName (saracardoso/Metabolic_Models), a genome-scale metabolic model of Homo sapiens: 73 reactions and 75 genes.

1. MAR04030, EC 2.7.4.6
   ADP + CTP ⇌ ATP + CDP  (mitochondria)
   Genes: NME1-NME2 or NME3 or NME4 or NME5 or NME7 or NME6 or NME1 or NME2
   Evidence: PMID 132087

2. MAR04670, EC 2.7.4.6
   ADP + dCTP → ATP + dCDP  (cytosol)
   Genes: NME1-NME2 or NME3 or NME4 or NME5 or NME7 or NME6 or NME1 or NME2
   Evidence: PMID 11768308, 2546816, 2832402 Closed in the default model.

3. MAR04512, EC 2.7.4.14
   ADP + dCDP ⇌ ATP + dCMP  (cytosol)
   Genes: CMPK1
   Evidence: PMID 10462544, 11912132

4. MAR04510, EC 3.1.3.5
   dCMP + H2O → deoxycytidine + Pi  (cytosol)
   Genes: ACP3 or NT5C2 or NT5C1A or NT5C3A or NT5C or NT5E or NT5C3B or RBAK or NT5C1B or NT5M or NT5C1B-RDH14
   Evidence: PMID 11690631, 17405878, 6284244, 7999131 Closed in the default model.

5. MAR04513, EC 2.7.1.74
   ATP + deoxycytidine → ADP + dCMP + H+  (cytosol)
   Genes: DCK
   Evidence: PMID 12036920, 1657002, 213049, 8399394, 9342341, 9593124

6. MAR04514, EC 3.5.4.14
   deoxycytidine + H2O → deoxyuridine + NH3  (cytosol)
   Genes: AICDA or CDA Closed in the default model.

7. MAR06623, EC 2.7.1.21
   deoxyuridine + dGTP → dGDP + dUMP + H+  (cytosol)
   Genes: TK1
   Evidence: PMID 11812127

8. MAR04642, EC 3.1.3.-
   dUMP + H2O → deoxyuridine + Pi  (cytosol)
   Genes: NT5C or NT5M

9. MAR04644, EC 2.1.1.45
   5,10-methylene-THF + dUMP ⇌ dihydrofolate + dTMP  (cytosol)
   Genes: TYMS
   Evidence: PMID 15375535, 15992031, 34155, 3567221, 8621617

10. MAR04056, EC 3.1.3.5, 3.1.3.35
   dTMP + H2O → Pi + thymidine  (cytosol)
   Genes: ACP3 or NT5C2 or NT5C1A or NT5C3A or NT5C or NT5E or NT5C3B or RBAK or NT5C1B or NT5M or NT5C1B-RDH14
   Evidence: PMID 14235544, 15262124, 15990964

11. MAR04637, EC 2.7.4.12, 2.7.4.9
   ADP + dTDP ⇌ ATP + dTMP  (cytosol)
   Genes: DTYMK
   Evidence: PMID 8845311

12. MAR04675, EC 2.7.4.6
   ATP + dUDP → ADP + dUTP  (mitochondria)
   Genes: NME1-NME2 or NME3 or NME4 or NME5 or NME7 or NME6 or NME1 or NME2
   Evidence: PMID 132087

13. MAR04643, EC 3.6.1.23, 3.6.1.19
   dUTP + H2O → dUMP + H+ + PPi  (mitochondria)
   Genes: ITPA or DUT
   Evidence: PMID 8631816

14. MAR06621, EC 1.17.4.1
   dUTP + H2O + oxidized thioredoxin → thioredoxin + UTP  (mitochondria)
   Genes: (RRM2B and TXN2 and RRM1 and RRM2) or (RRM2B and TXN and RRM1 and RRM2)
   Evidence: PMID 6997299, 8483833 Closed in the default model.

15. Ribonucleoside-Diphosphate Reductase, EC 1.17.4.1
   thioredoxin + UTP → dUTP + H2O + oxidized thioredoxin  (mitochondria)
   Evidence: PMID 6997299, 8483833 Closed in the default model.

16. MAR06615, EC 2.7.4.6
   dADP + dTTP → dATP + dTDP  (mitochondria)
   Genes: NME1-NME2 or NME3 or NME4 or NME5 or NME7 or NME6 or NME1 or NME2
   Evidence: PMID 3026468 Closed in the default model.

17. MAR06612, EC 2.7.4.9
   dADP + dTDP ⇌ dATP + dTMP  (mitochondria)
   Genes: DTYMK
   Evidence: PMID 8024690

18. MAR04484, EC 3.1.3.5, 3.1.3.35
   dTMP + H2O → Pi + thymidine  (mitochondria)
   Genes: ACP3 or NT5C2 or NT5C1A or NT5C3A or NT5C or NT5E or NT5C3B or RBAK or NT5C1B or NT5M or NT5C1B-RDH14
   Evidence: PMID 14235544, 15262124, 15990964

19. DTMP Kinase in Mitochondria
   ATP + dTMP → ADP + dTDP  (mitochondria)
   Genes: DTYMK
   Evidence: PMID 17403938

20. MAR06616, EC 2.7.4.6
   dADP + dTTP → dATP + dTDP  (nucleus)
   Genes: NME1-NME2 or NME3 or NME4 or NME5 or NME7 or NME6 or NME1 or NME2
   Evidence: PMID 3026468 Closed in the default model.

21. MAR03793, EC 2.6.1.40
   2-methyl-3-oxopropanoate + alanine ⇌ D-3-amino-isobutanoate + pyruvate  (mitochondria)
   Genes: AGXT2
   Evidence: PMID 5773299

22. MAR03931, EC 1.8.1.9
   H+ + NADPH + oxidized thioredoxin → NADP+ + thioredoxin  (cytosol)
   Genes: TXNRD2 or TXNRD3 or TXNRD1
   Evidence: PMID 10462449, 11060283, 15110392

23. MAR04008, EC 2.7.4.14, 2.7.4.4
   ADP + UDP ⇌ ATP + UMP  (cytosol)
   Genes: CMPK1
   Evidence: PMID 10462544, 11912132, 132087, 7581800, 8867780

24. MAR03970, EC 3.1.3.5
   H2O + UMP → Pi + uridine  (cytosol)
   Genes: NT5C2 or NT5C1A or NT5C3A or NT5C or NT5E or NT5C3B or NT5C1B or NT5M or NT5C1B-RDH14

25. MAR03969, EC 2.7.1.48
   ITP + uridine → H+ + IDP + UMP  (cytosol)
   Genes: UCK1 or UCK2

26. MAR04579, EC 2.4.2.3
   Pi + uridine ⇌ ribose-1-phosphate + uracil  (cytosol)
   Genes: UPP2 or UPP1
   Evidence: PMID 8339277

27. MAR04343, EC 2.4.2.9
   PRPP + uracil → PPi + UMP  (cytosol)
   Genes: UPRT Closed in the default model.

28. MAR05299, EC 2.7.1.48
   ATP + uridine → ADP + H+ + UMP  (cytosol)
   Genes: UCK1 or UCK2 or UCKL1
   Evidence: PMID 11306702, 9923963 Closed in the default model.

29. MAR05352, EC 2.7.1.48
   dUTP + uridine → dUDP + H+ + UMP  (cytosol)
   Genes: UCK1 or UCK2 or UCKL1
   Evidence: PMID 11306702, 11494055, 64250, 9923963 Closed in the default model.

30. MAR04034, EC 6.3.5.5
   2 ATP + glutamine + H2O + HCO3- → 2 ADP + carbamoyl-phosphate + glutamate + 2 H+ + Pi  (cytosol)
   Genes: CAD
   Evidence: PMID 2472341, 29209, 8089153

31. MAR04036, EC 4.1.1.23
   H+ + orotidine-5-phosphate → CO2 + UMP  (cytosol)
   Genes: UMPS
   Evidence: PMID 856170, 8631878, 9042911 Closed in the default model.

32. MAR04059, EC 3.6.1.5, 3.6.1.6
   H2O + UDP → H+ + Pi + UMP  (endoplasmic reticulum)
   Genes: ENTPD2 or ENTPD1 or ENTPD3 or CANT1 or ENTPD5 or ENTPD8 or ENTPD4 or ENTPD6
   Evidence: PMID 10858452

33. MAR04060, EC 3.6.1.5, 3.6.1.6
   H2O + UDP → H+ + Pi + UMP  (extracellular)
   Genes: ENTPD2 or ENTPD1 or ENTPD3 or CANT1 or ENTPD5 or ENTPD8 or ENTPD4 or ENTPD6
   Evidence: PMID 10858452 Closed in the default model.

34. MAR04127, EC 3.6.1.8, 3.6.1.9, 3.6.1.45
   H2O + UDP-glucose → glucose-1-phosphate + 2 H+ + UMP  (cytosol)
   Genes: ENPP3 or NUDT14 or ENPP1
   Evidence: PMID 11579996, 11946484, 12429023, 12846830, 1315502, 2822037, 2848456, 3001038, 4403504, 7532398, 7860751, 8001561 Closed in the default model.

35. MAR04177, EC 3.1.3.5
   CMP + H2O → cytidine + Pi  (cytosol)
   Genes: ACP3 or NT5C2 or NT5C1A or NT5C3A or NT5C or NT5E or NT5C3B or RBAK or NT5C1B or NT5M or NT5C1B-RDH14
   Evidence: PMID 7479738 Closed in the default model.

36. MAR04182, EC 2.7.1.-
   cytidine + GTP → CMP + GDP + H+  (cytosol)
   Genes: FAM20B or FN3KRP or NOL9 or FN3K or FGGY Closed in the default model.

37. MAR04580, EC 3.5.4.5
   cytidine + H2O → NH3 + uridine  (cytosol)
   Genes: AICDA or CDA or APOBEC4
   Evidence: PMID 17066440, 17560270, 17640070, 17672864, 18306229 Closed in the default model.

38. MAR04676, EC 2.7.1.48
   cytidine + dUTP → CMP + dUDP + H+  (cytosol)
   Genes: UCK1 or UCK2 or UCKL1
   Evidence: PMID 11306702, 9923963 Closed in the default model.

39. MAR04179, EC 3.1.3.5
   CMP + H2O → cytidine + Pi  (extracellular)
   Genes: ACP3 or NT5C2 or NT5C1A or NT5C3A or NT5C or NT5E or NT5C3B or RBAK or NT5C1B or NT5M or NT5C1B-RDH14
   Evidence: PMID 7479738

40. MAR04192, EC 3.6.1.5
   CTP + H2O → CDP + H+ + Pi  (extracellular)
   Genes: ENTPD1 or ENTPD3 or ENTPD8
   Evidence: PMID 15652174, 16752921, 17095758

41. MAR04183, EC 3.6.1.5
   CDP + H2O → CMP + H+ + Pi  (extracellular)
   Genes: ENTPD1 or ENTPD3 or ENTPD8
   Evidence: PMID 15652174, 16752921, 17095758 Closed in the default model.

42. MAR04210, EC 2.7.1.40
   H+ + PEP + UDP → pyruvate + UTP  (cytosol)
   Genes: PKM or PKLR
   Evidence: PMID 1009117, 7154942 Closed in the default model.

43. MAR04006, EC 2.7.4.6
   ADP + UTP → ATP + UDP  (cytosol)
   Genes: NME1-NME2 or NME3 or NME4 or NME5 or NME7 or NME6 or NME1 or NME2
   Evidence: PMID 132087 Closed in the default model.

44. MAR04032, EC 6.3.4.2
   ATP + NH3 + UTP → ADP + CTP + H+ + Pi  (cytosol)
   Genes: CTPS2 or CTPS1
   Evidence: PMID 10064135, 7695960, 8365402, 932036 Closed in the default model.

45. MAR04028, EC 2.7.4.6
   ADP + CTP → ATP + CDP  (cytosol)
   Genes: NME1-NME2 or NME3 or NME4 or NME5 or NME7 or NME6 or NME1 or NME2
   Evidence: PMID 132087 Closed in the default model.

46. MAR04194, EC 6.3.4.2
   ATP + glutamine + H2O + UTP → ADP + CTP + glutamate + 2 H+ + Pi  (cytosol)
   Genes: CTPS2 or CTPS1
   Evidence: PMID 16820675, 932036

47. MAR04211, EC 3.6.1.19
   H2O + UTP → H+ + PPi + UMP  (extracellular)
   Genes: ITPA
   Evidence: PMID 15652174, 16752921, 17095758

48. MAR04345, EC 1.3.1.2
   5,6-Dihydrouracil + NADP+ → H+ + NADPH + uracil  (cytosol)
   Genes: DPYD
   Evidence: PMID 15450176, 8429016 Closed in the default model.

49. MAR04346, EC 3.5.2.2
   5,6-Dihydrouracil + H2O → 3-ureidopropionate + H+  (cytosol)
   Genes: DPYSL2 or DPYSL3 or DPYS
   Evidence: PMID 2827580 Closed in the default model.

50. MAR04470, EC 1.3.1.2
   H+ + NADH + thymine → dihydrothymine + NAD+  (cytosol)
   Genes: DPYD
   Evidence: PMID 1260500, 8615641 Closed in the default model.

51. MAR04736, EC 3.5.2.2
   dihydrothymine + H2O → 3-ureidoisobutyrate + H+  (cytosol)
   Genes: DPYS
   Evidence: PMID 17065093 Closed in the default model.

52. MAR04819, EC 3.5.1.6
   3-ureidoisobutyrate + H+ + H2O → CO2 + D-3-amino-isobutanoate + NH3  (cytosol)
   Genes: UPB1
   Evidence: PMID 10542323, 3678231 Closed in the default model.

53. Beta-Ureidopropionase (D-3-Amino-Isobutanoate Forming), EC 3.5.1.6
   3-ureidoisobutyrate + 2 H+ + H2O → CO2 + D-3-amino-isobutanoate + NH4+  (cytosol)
   Genes: UPB1
   Evidence: PMID 11508704, 5773299 Closed in the default model.

54. MAR04471, EC 1.3.1.2
   H+ + NADH + thymine → dihydrothymine + NAD+  (mitochondria)
   Genes: DPYD
   Evidence: PMID 1260500, 8615641 Closed in the default model.

55. MAR04472, EC 1.3.1.2
   H+ + NADPH + thymine → dihydrothymine + NADP+  (cytosol)
   Genes: DPYD
   Evidence: PMID 15450176 Closed in the default model.

56. MAR04485, EC 2.4.2.1, 2.4.2.4
   2-deoxy-D-ribose-1-phosphate + thymine → Pi + thymidine  (cytosol)
   Genes: TYMP or PNP
   Evidence: PMID 15262124, 15990964 Closed in the default model.

57. MAR04577, EC 2.4.2.10
   orotidine-5-phosphate + PPi ⇌ orotate + PRPP  (cytosol)
   Genes: UMPS
   Evidence: PMID 6338005

58. MAR04575, EC 1.3.5.2, 1.3.1.14
   (S)-dihydroorotate [cytosol] + ubiquinone [mitochondria] ⇌ orotate [cytosol] + ubiquinol [mitochondria]
   Genes: DHODH
   Evidence: PMID 184741, 199900, 216313, 2540819, 3733756, 6186531, 7196415, 8925840, 9179295

59. MAR04608, EC 3.5.2.3
   (S)-dihydroorotate + H2O → H+ + N-carbamoyl-L-aspartate  (cytosol)
   Genes: CAD
   Evidence: PMID 2903106, 4831620 Closed in the default model.

60. MAR04050, EC 2.1.3.2
   H+ + N-carbamoyl-L-aspartate + Pi → aspartate + carbamoyl-phosphate  (cytosol)
   Genes: CAD
   Evidence: PMID 13319326, 29209 Closed in the default model.

61. MAR04672, EC 3.5.4.13
   dCTP + H2O → dUTP + NH3  (cytosol) Closed in the default model.

62. MAR04673, EC 2.7.4.6
   ADP + dUTP → ATP + dUDP  (cytosol)
   Genes: NME1-NME2 or NME3 or NME4 or NME5 or NME7 or NME6 or NME1 or NME2
   Evidence: PMID 132087 Closed in the default model.

63. DUTP Diphosphatase
   dUTP + H2O → dUMP + H+ + PPi  (cytosol) Closed in the default model.

64. MAR06622, EC 1.17.4.1
   thioredoxin + UTP → dUTP + H2O + oxidized thioredoxin  (nucleus)
   Genes: (RRM2B and TXN2 and RRM1 and RRM2) or (RRM2B and TXN and RRM1 and RRM2)
   Evidence: PMID 6997299, 8483833 Closed in the default model.

65. MAR06624, EC 2.7.1.21
   deoxyuridine + dGTP → dGDP + dUMP + H+  (mitochondria)
   Genes: TK2
   Evidence: PMID 11812127

66. MAR08072
   2-deoxy-D-ribose-1-phosphate + H2O → deoxyribose + Pi  (cytosol) Closed in the default model.

67. MAR08637
   cytosine + H2O → NH3 + uracil  (cytosol)

68. 2-Deoxyguanosine 5-Triphosphate Pyrophosphohydrolase, EC 3.6.1.19
   H2O + dGTP ⇌ H+ + PPi + dGMP  (extracellular)
   Genes: ITPA
   Evidence: PMID 15652174, 16752921, 17095758

69. DTTP Nucleotidohydrolase, EC 3.6.1.39
   H2O + dTTP → H+ + Pi + dTDP  (extracellular)
   Genes: ENTPD1 or ENTPD3 or ENTPD8
   Evidence: PMID 1320895, 6097526, 6297538 Closed in the default model.

70. DTDP Diphosphohydrolase, EC 3.6.1.5
   H2O + dTDP → H+ + Pi + dTMP  (extracellular)
   Genes: ENTPD1 or ENTPD3 or ENTPD8
   Evidence: PMID 15652174, 16752921, 17095758 Closed in the default model.

71. MAR06614, EC 2.7.4.6
   dADP + dTTP → dATP + dTDP  (cytosol)
   Genes: NME1-NME2 or NME3 or NME4 or NME5 or NME7 or NME6 or NME1 or NME2
   Evidence: PMID 3026468 Closed in the default model.

72. MAR04635, EC 2.7.4.6
   ADP + dTTP ⇌ ATP + dTDP  (cytosol)
   Genes: NME1-NME2 or NME3 or NME4 or NME5 or NME7 or NME6 or NME1 or NME2
   Evidence: PMID 132087

73. MAR06627, EC 2.7.1.40
   dTDP + H+ + PEP → dTTP + pyruvate  (cytosol)
   Genes: PKM or PKLR
   Evidence: PMID 8967971, 10585400 Closed in the default model.

Subsystem: Pyrimidine metabolism